Pathway: Metabolic pathways - Profundibacter amoris (part 7 of 8)
KEGG pathway pamo01100
Organism: Profundibacter amoris (Prokaryotes > Bacteria > Alphaproteobacteria > Profundibacter)
The steps and any description are KEGG's general ones. This genome's genes are matched to them by orthology.
Only part of this genome's gene assignments is listed here.

Further reactions:
- L-Methionine <=> Methanethiol. O-Acetyl-L-homoserine + Methanethiol <=> L-Methionine + Acetate (R00651, EC 2.5.1.49). Catalysed by O-acetylhomoserine (thiol)-lyase: BAR1_10490.
- Methanethiol <=> Hydrogen sulfide. Methanethiol + Oxygen + H2O <=> Hydrogen sulfide + Formaldehyde + Hydrogen peroxide (R01851, EC 1.8.3.4). Catalysed by methanethiol oxidase: BAR1_06805.
- Thiosulfate <=> Sulfite. Thiosulfate + Cyanide ion <=> Sulfite + Thiocyanate (R01931, EC 2.8.1.1). Catalysed by thiosulfate/3-mercaptopyruvate sulfurtransferase: BAR1_00965.
- AMP <=> Adenine. AMP + H2O <=> Adenine + D-Ribose 5-phosphate (R00182, EC 3.2.2.4). Catalysed by AMP nucleosidase: BAR1_01005.
- Adenosine <=> Adenine. Adenosine + Orthophosphate <=> Adenine + alpha-D-Ribose 1-phosphate (R01561, EC 2.4.2.1). Catalysed by purine-nucleoside phosphorylase: deoD; purine-nucleoside/S-methyl-5'-thioadenosine phosphorylase / adenosine deaminase: pgeF.
- AMP <=> Adenine. AMP + Diphosphate <=> Adenine + 5-Phospho-alpha-D-ribose 1-diphosphate (R00190, EC 2.4.2.7). Catalysed by adenine phosphoribosyltransferase: BAR1_03595.
- ATP <=> AMP. ATP + H2O <=> AMP + Diphosphate (R00087, EC 3.6.1.9). Catalysed by nucleoside triphosphate diphosphatase: BAR1_09440.
- 3',5'-Cyclic AMP <=> AMP. 3',5'-Cyclic AMP + H2O <=> AMP (R00191, EC 3.1.4.53). Catalysed by 3',5'-cyclic-AMP phosphodiesterase: BAR1_00790.
- dATP <=> dADP. dATP + Pyruvate <=> dADP + Phosphoenolpyruvate (R01138, EC 2.7.1.40). Catalysed by pyruvate kinase: pyk.
- dADP <=> dAMP. ATP + dAMP <=> ADP + dADP (R01547, EC 2.7.4.3). Catalysed by adenylate kinase: BAR1_00675.
- dAMP <=> Deoxyadenosine. dAMP + H2O <=> Deoxyadenosine + Orthophosphate (R02088, EC 3.1.3.5, 3.1.3.89). Catalysed by 5'/3'-nucleotidase: surE; 5'-nucleotidase: BAR1_17515.
- Deoxyadenosine <=> Deoxyinosine. Deoxyadenosine + H2O <=> Deoxyinosine + Ammonia (R02556, EC 3.5.4.4). Catalysed by adenosine deaminase: BAR1_12755.
- Deoxyadenosine <=> Adenine. Deoxyadenosine + Orthophosphate <=> Adenine + 2-Deoxy-D-ribose 1-phosphate (R02557, EC 2.4.2.1). Catalysed by purine-nucleoside phosphorylase: deoD.
- Sulfite <=> Sulfate. Sulfite + Quinone + H2O <=> Sulfate + Hydroquinone (R11487, EC 1.8.5.6). Catalysed by sulfite dehydrogenase (quinone) subunit SoeA: BAR1_03745; sulfite dehydrogenase (quinone) subunit SoeB: BAR1_03740; sulfite dehydrogenase (quinone) subunit SoeC: BAR1_03735.
- L-Methionine <=> Methanethiol. L-Methionine + H2O <=> Methanethiol + Ammonia + 2-Oxobutanoate (R00654, EC 4.4.1.11). Catalysed by methionine-gamma-lyase: megL (BAR1_06775).
- L-Methionine <=> L-Methionine S-oxide. L-Methionine + Thioredoxin disulfide + H2O <=> L-Methionine S-oxide + Thioredoxin (R02025, EC 1.8.4.14). Catalysed by L-methionine (R)-S-oxide reductase: BAR1_14685.
- Cob(I)yrinate a,c diamide <=> Adenosyl cobyrinate a,c diamide. Cob(I)yrinate a,c diamide + ATP <=> Adenosyl cobyrinate a,c diamide + Triphosphate (R05220, EC 2.5.1.17). Catalysed by cob(I)alamin adenosyltransferase: BAR1_16175; cob(I)alamin adenosyltransferase: cobO.
- 1-(5'-Phosphoribosyl)-5-amino-4-imidazolecarboxamide <=> 5-Amino-4-imidazolecarboxyamide. 1-(5'-Phosphoribosyl)-5-amino-4-imidazolecarboxamide + Diphosphate <=> 5-Amino-4-imidazolecarboxyamide + 5-Phospho-alpha-D-ribose 1-diphosphate (R04378, EC 2.4.2.7). Catalysed by adenine phosphoribosyltransferase: BAR1_03595.
- Hypoxanthine <=> Adenine. Adenine + H2O <=> Hypoxanthine + Ammonia (R01244, EC 3.5.4.2). Catalysed by adenine deaminase: ade (BAR1_01000).
- Hypoxanthine <=> Deoxyinosine. Deoxyinosine + Orthophosphate <=> Hypoxanthine + 2-Deoxy-D-ribose 1-phosphate (R02748, EC 2.4.2.1). Catalysed by purine-nucleoside phosphorylase: deoD.
- IMP <=> Hypoxanthine. IMP + Diphosphate <=> Hypoxanthine + 5-Phospho-alpha-D-ribose 1-diphosphate (R01132, EC 2.4.2.8). Catalysed by hypoxanthine phosphoribosyltransferase: hpt.
- Dimethylallyl diphosphate <=> tRNA containing 6-isopentenyladenosine. Dimethylallyl diphosphate + tRNA adenine <=> Diphosphate + tRNA containing 6-isopentenyladenosine (R01122, EC 2.5.1.75). Catalysed by tRNA dimethylallyltransferase: miaA (BAR1_08840).
- 3-Methyl-2-oxobutanoic acid <=> [Dihydrolipoyllysine-residue (2-methylpropanoyl)transferase] S-(2-methylpropanoyl)dihydrolipoyllysine. 3-Methyl-2-oxobutanoic acid + Enzyme N6-(lipoyl)lysine <=> [Dihydrolipoyllysine-residue (2-methylpropanoyl)transferase] S-(2-methylpropanoyl)dihydrolipoyllysine + CO2 (R01701, EC 1.2.4.4). Catalysed by 2-oxoisovalerate dehydrogenase E1 component: pdhA, BAR1_08940.
- 2-Oxobutanoate <=> 2-(alpha-Hydroxypropyl)thiamine diphosphate. 2-Oxobutanoate + Thiamin diphosphate <=> 2-(alpha-Hydroxypropyl)thiamine diphosphate + CO2 (R10996, EC 1.2.4.4). Catalysed by 2-oxoisovalerate dehydrogenase E1 component: pdhA, BAR1_08940.
- 2-(alpha-Hydroxypropyl)thiamine diphosphate <=> Enzyme N6-(S-propyldihydrolipoyl)lysine. 2-(alpha-Hydroxypropyl)thiamine diphosphate + Enzyme N6-(lipoyl)lysine <=> Enzyme N6-(S-propyldihydrolipoyl)lysine + Thiamin diphosphate (R10997, EC 1.2.4.4). Catalysed by 2-oxoisovalerate dehydrogenase E1 component: pdhA, BAR1_08940.
- (S)-3-Methyl-2-oxopentanoic acid <=> [Dihydrolipoyllysine-residue (2-methylpropanoyl)transferase] S-(2-methylbutanoyl)dihydrolipoyllysine. (S)-3-Methyl-2-oxopentanoic acid + Enzyme N6-(lipoyl)lysine <=> [Dihydrolipoyllysine-residue (2-methylpropanoyl)transferase] S-(2-methylbutanoyl)dihydrolipoyllysine + CO2 (R04225, EC 1.2.4.4). Catalysed by 2-oxoisovalerate dehydrogenase E1 component: pdhA, BAR1_08940.
- D-Fructose <=> D-Fructose 6-phosphate. ATP + D-Fructose <=> ADP + D-Fructose 6-phosphate (R00760, EC 2.7.1.4). Catalysed by fructokinase: BAR1_11315.
- D-Fructose 1-phosphate <=> Glycerone phosphate. D-Fructose 1-phosphate <=> Glycerone phosphate + D-Glyceraldehyde (R02568, EC 4.1.2.13). Catalysed by fructose-bisphosphate aldolase, class II: BAR1_04140; fructose-bisphosphate aldolase, class I: BAR1_06425.
- D-Mannose <=> D-Mannose 6-phosphate. Protein N(pi)-phospho-L-histidine + D-Mannose <=> Protein histidine + D-Mannose 6-phosphate (R02630, EC 2.7.1.191). Catalysed by mannose PTS system EIIA component: BAR1_16210.
- CTP <=> CMP. CTP + H2O <=> CMP + Diphosphate (R00515, EC 3.6.1.9, 3.6.1.-). Catalysed by nucleoside triphosphate diphosphatase: BAR1_09440; nucleoside triphosphate pyrophosphatase: maf (BAR1_11360), maf (BAR1_17385).
- CMP <=> Cytidine. CMP + H2O <=> Cytidine + Orthophosphate (R00511, EC 3.1.3.5). Catalysed by 5'/3'-nucleotidase: surE.
- Cytidine <=> Uridine. Cytidine + H2O <=> Uridine + Ammonia (R01878, EC 3.5.4.5). Catalysed by cytidine deaminase: BAR1_12770.
- Uracil <=> Cytosine. Cytosine + H2O <=> Uracil + Ammonia (R00974, EC 3.5.4.1). Catalysed by cytosine/creatinine deaminase: BAR1_11655.
- Uracil <=> Pseudouridine 5'-phosphate. Uracil + D-Ribose 5-phosphate <=> Pseudouridine 5'-phosphate + H2O (R01055, EC 4.2.1.70). Catalysed by pseudouridylate synthase: BAR1_08035.
- CDP <=> CMP. ATP + CMP <=> ADP + CDP (R00512, EC 2.7.4.25). Catalysed by CMP/dCMP kinase: BAR1_03380.
- dCTP <=> dUTP. dCTP + H2O <=> dUTP + Ammonia (R02325, EC 3.5.4.13). Catalysed by dCTP deaminase: BAR1_09575.
- dUDP <=> dUMP. ATP + dUMP <=> ADP + dUDP (R02098, EC 2.7.4.9). Catalysed by dTMP kinase: tmk.
- D-Lysine <=> 6-Amino-2-oxohexanoate. D-Lysine + 2-Oxo acid <=> 6-Amino-2-oxohexanoate + D-Amino acid (R02851, EC 2.6.1.21). Catalysed by D-alanine transaminase: BAR1_02130.
- L-Serine <=> Dehydroalanine. L-Serine <=> Dehydroalanine + H2O (R00590, EC 4.3.1.17). Catalysed by L-serine dehydratase: BAR1_03890.
- L-Serine <=> 5,10-Methylenetetrahydromethanopterin. L-Serine + 5,6,7,8-Tetrahydromethanopterin <=> 5,10-Methylenetetrahydromethanopterin + Glycine + H2O (R09099, EC 2.1.2.1). Catalysed by glycine hydroxymethyltransferase: BAR1_12800, BAR1_14335.
- N-Acetyl-D-glucosamine <=> N-Acetyl-alpha-D-glucosamine 1-phosphate. N-Acetyl-D-glucosamine + ATP <=> N-Acetyl-alpha-D-glucosamine 1-phosphate + ADP (R08968, EC 2.7.1.162, 2.7.1.-). Catalysed by N-acetylmuramate 1-kinase: BAR1_17470.
- Chitobiose <=> N-Acetyl-D-glucosamine. Chitobiose + H2O <=> 2 N-Acetyl-D-glucosamine (R00022, EC 3.2.1.52). Catalysed by beta-N-acetylhexosaminidase: BAR1_09595.
- Uroporphyrinogen I <=> Coproporphyrinogen I. Uroporphyrinogen I <=> Coproporphyrinogen I + 4 CO2 (R04972, EC 4.1.1.37). Catalysed by uroporphyrinogen decarboxylase: BAR1_14030.
- Heme O <=> Heme A. Heme O + H2O + 2 Acceptor <=> Heme A + 2 Reduced acceptor (R07412, EC 1.17.99.9). Catalysed by heme a synthase: BAR1_08390.
- Hydroxyproline <=> L-1-Pyrroline-3-hydroxy-5-carboxylate. Hydroxyproline + NAD+ <=> L-1-Pyrroline-3-hydroxy-5-carboxylate + NADH + H+ (R03291, EC 1.5.1.2). Catalysed by pyrroline-5-carboxylate reductase: BAR1_13425.
- Hydroxyproline <=> L-1-Pyrroline-3-hydroxy-5-carboxylate. Hydroxyproline + NADP+ <=> L-1-Pyrroline-3-hydroxy-5-carboxylate + NADPH + H+ (R03293, EC 1.5.1.2). Catalysed by pyrroline-5-carboxylate reductase: BAR1_13425.
- alpha-D-Ribose 1-phosphate <=> D-Ribose 5-phosphate (R01057, EC 5.4.2.2, 5.4.2.7). Catalysed by phosphopentomutase: BAR1_12760; phosphomannomutase / phosphoglucomutase: BAR1_02660.
- UMP <=> UTP. UTP + H2O <=> UMP + Diphosphate (R00662, EC 3.6.1.9, 3.6.1.-). Catalysed by nucleoside triphosphate diphosphatase: BAR1_09440; nucleoside triphosphate pyrophosphatase: maf.
- UMP <=> Uridine. UMP + H2O <=> Uridine + Orthophosphate (R00963, EC 3.1.3.5). Catalysed by 5'/3'-nucleotidase: surE.
- UMP <=> Uracil. UMP + Diphosphate <=> Uracil + 5-Phospho-alpha-D-ribose 1-diphosphate (R00966, EC 2.4.2.9). Catalysed by uracil phosphoribosyltransferase: BAR1_12750.
- Thiamin diphosphate <=> Thiamin triphosphate. Thiamin diphosphate + ADP <=> Thiamin triphosphate + AMP (R11319, EC 2.7.4.3). Catalysed by adenylate kinase: BAR1_00675.
- 4-Hydroxybenzoate <=> 3,4-Dihydroxybenzoate. 4-Hydroxybenzoate + Oxygen + NADPH + H+ <=> 3,4-Dihydroxybenzoate + NADP+ + H2O (R01298, EC 1.14.13.2). Catalysed by p-hydroxybenzoate 3-monooxygenase: pobA (BAR1_03245).
- 2-Polyprenyl-6-methoxyphenol <=> 2-Polyprenyl-6-methoxy-1,4-benzoquinone. 2-Polyprenyl-6-methoxyphenol + Oxygen <=> 2-Polyprenyl-6-methoxy-1,4-benzoquinone + H2O (R08773, EC 1.14.13.-). Catalysed by 2-octaprenyl-6-methoxyphenol hydroxylase: BAR1_14745.
- 2-Polyprenyl-6-methoxy-1,4-benzoquinone <=> 2-Polyprenyl-3-methyl-6-methoxy-1,4-benzoquinone. 2-Polyprenyl-6-methoxy-1,4-benzoquinone + S-Adenosyl-L-methionine <=> 2-Polyprenyl-3-methyl-6-methoxy-1,4-benzoquinone + S-Adenosyl-L-homocysteine (R08774). Catalysed by demethylmenaquinone methyltransferase / 2-methoxy-6-polyprenyl-1,4-benzoquinol methylase: BAR1_08550, ubiE.
- Links Ubiquinol and Ubiquinone. 2 Ubiquinol + Oxygen + 4 H+ <=> 2 Ubiquinone + 2 H2O + 4 H+ (R11325, EC 7.1.1.7). Catalysed by cytochrome bd ubiquinol oxidase subunit I: BAR1_01560; cytochrome bd ubiquinol oxidase subunit II: cydB (BAR1_16400).
- meso-2,6-Diaminoheptanedioate <=> UDP-N-acetylmuramoyl-L-alanyl-gamma-D-glutamyl-meso-2,6-diaminopimelate. ATP + UDP-N-acetylmuramoyl-L-alanyl-D-glutamate + meso-2,6-Diaminoheptanedioate <=> ADP + Orthophosphate + UDP-N-acetylmuramoyl-L-alanyl-gamma-D-glutamyl-meso-2,6-diaminopimelate (R02788, EC 6.3.2.13). Catalysed by UDP-N-acetylmuramoyl-L-alanyl-D-glutamate--2,6-diaminopimelate ligase: BAR1_10315.
- UDP-N-acetylmuramoyl-L-alanyl-gamma-D-glutamyl-meso-2,6-diaminopimelate <=> UDP-N-acetylmuramoyl-L-alanyl-D-glutamyl-6-carboxy-L-lysyl-D-alanyl-D-alanine. ATP + UDP-N-acetylmuramoyl-L-alanyl-gamma-D-glutamyl-meso-2,6-diaminopimelate + D-Alanyl-D-alanine <=> ADP + Orthophosphate + UDP-N-acetylmuramoyl-L-alanyl-D-glutamyl-6-carboxy-L-lysyl-D-alanyl-D-alanine (R04617, EC 6.3.2.10). Catalysed by UDP-N-acetylmuramoyl-tripeptide--D-alanyl-D-alanine ligase: murF (BAR1_10310).
- UDP-N-acetylmuramoyl-L-alanyl-D-glutamyl-6-carboxy-L-lysyl-D-alanyl-D-alanine <=> Undecaprenyl-diphospho-N-acetylmuramoyl-L-alanyl-D-glutamyl-meso-2,6-diaminopimeloyl-D-alanyl-D-alanine. UDP-N-acetylmuramoyl-L-alanyl-D-glutamyl-6-carboxy-L-lysyl-D-alanyl-D-alanine + di-trans,poly-cis-Undecaprenyl phosphate <=> UMP + Undecaprenyl-diphospho-N-acetylmuramoyl-L-alanyl-D-glutamyl-meso-2,6-diaminopimeloyl-D-alanyl-D-alanine (R05630, EC 2.7.8.13). Catalysed by phospho-N-acetylmuramoyl-pentapeptide-transferase: BAR1_10305.
- Undecaprenyl-diphospho-N-acetylmuramoyl-L-alanyl-D-glutamyl-meso-2,6-diaminopimeloyl-D-alanyl-D-alanine <=> Undecaprenyl-diphospho-N-acetylmuramoyl-(N-acetylglucosamine)-L-alanyl-D-glutamyl-meso-2,6-diaminopimeloyl-D-alanyl-D-alanine. Undecaprenyl-diphospho-N-acetylmuramoyl-L-alanyl-D-glutamyl-meso-2,6-diaminopimeloyl-D-alanyl-D-alanine + UDP-N-acetyl-alpha-D-glucosamine <=> Undecaprenyl-diphospho-N-acetylmuramoyl-(N-acetylglucosamine)-L-alanyl-D-glutamyl-meso-2,6-diaminopimeloyl-D-alanyl-D-alanine + UDP (R05032, EC 2.4.1.227). Catalysed by UDP-N-acetylglucosamine--N-acetylmuramyl-(pentapeptide) pyrophosphoryl-undecaprenol N-acetylglucosamine transferase: BAR1_05445.
- UDP-glucose <=> D-Glucose 1-phosphate. UDP-glucose + H2O <=> UMP + D-Glucose 1-phosphate (R00287, EC 3.6.1.9). Catalysed by nucleoside triphosphate diphosphatase: BAR1_09440.
- D-Glucuronolactone <=> D-Glucarate. D-Glucuronolactone + NAD+ + 2 H2O <=> D-Glucarate + NADH + H+ (R02957, EC 1.2.1.3). Catalysed by aldehyde dehydrogenase (NAD+): BAR1_06920, BAR1_14620, BAR1_14655, BAR1_15880.
- O-Succinyl-L-homoserine <=> L-Homocysteine. O-Succinyl-L-homoserine + Hydrogen sulfide <=> L-Homocysteine + Succinate (R01288, EC 2.5.1.-). Catalysed by O-succinylhomoserine sulfhydrylase: metZ (BAR1_13660).
- Indolepyruvate <=> Indole-3-acetaldehyde. Indolepyruvate <=> Indole-3-acetaldehyde + CO2 (R01974, EC 4.1.1.74). Catalysed by indolepyruvate decarboxylase: ipdC (BAR1_13915).
- Indole-3-acetaldehyde <=> Indole-3-acetate. Indole-3-acetaldehyde + NAD+ + H2O <=> Indole-3-acetate + NADH + H+ (R02678, EC 1.2.1.3). Catalysed by aldehyde dehydrogenase (NAD+): BAR1_06920, BAR1_14620, BAR1_14655, BAR1_15880.
- (Indol-3-yl)acetamide <=> 3-Indoleacetonitrile. (Indol-3-yl)acetamide <=> 3-Indoleacetonitrile + H2O (R04020, EC 4.2.1.84). Catalysed by nitrile hydratase subunit alpha: nthA (BAR1_06155); nitrile hydratase subunit beta: BAR1_06160.
- Phenylacetyl-CoA <=> Phenylacetic acid. Phenylacetyl-CoA + H2O <=> Phenylacetic acid + CoA (R09840, EC 3.1.2.-). Catalysed by acyl-CoA thioesterase: paaI (BAR1_16490).
- L-Formylkynurenine <=> Formylanthranilate. L-Formylkynurenine + H2O <=> Formylanthranilate + L-Alanine (R03936, EC 3.7.1.3). Catalysed by kynureninase: kynU.
- Anthranilate <=> L-Kynurenine. L-Kynurenine + H2O <=> Anthranilate + L-Alanine (R00987, EC 3.7.1.3). Catalysed by kynureninase: kynU.
- 3-Hydroxyanthranilate <=> Cinnavalininate. 2 3-Hydroxyanthranilate + 4 Oxygen <=> Cinnavalininate + 2 Superoxide + 2 Hydrogen peroxide + 2 H+ (R02670, EC 1.11.1.6). Catalysed by catalase: BAR1_08270.
- Nicotinate D-ribonucleotide <=> Nicotinate. Nicotinate D-ribonucleotide + Diphosphate + ADP + Orthophosphate <=> Nicotinate + 5-Phospho-alpha-D-ribose 1-diphosphate + ATP + H2O + H+ (R01724, EC 6.3.4.21). Catalysed by nicotinate phosphoribosyltransferase: pncB (BAR1_00030).
- Nicotinate <=> Nicotinamide. Nicotinamide + H2O <=> Nicotinate + Ammonia (R01268, EC 3.5.1.19). Catalysed by nicotinamidase/pyrazinamidase: BAR1_00025.
- Nicotinate D-ribonucleotide <=> Deamino-NAD+. Deamino-NAD+ + H2O <=> AMP + Nicotinate D-ribonucleotide (R03004, EC 3.6.1.9). Catalysed by nucleoside triphosphate diphosphatase: BAR1_09440.
- Nicotinate D-ribonucleotide <=> Nicotinate D-ribonucleoside. Nicotinate D-ribonucleotide + H2O <=> Nicotinate D-ribonucleoside + Orthophosphate (R03346, EC 3.1.3.5). Catalysed by 5'/3'-nucleotidase: surE.
- Nicotinate D-ribonucleoside <=> Nicotinate. Nicotinate D-ribonucleoside + Orthophosphate <=> Nicotinate + alpha-D-Ribose 1-phosphate + H+ (R02295, EC 2.4.2.1). Catalysed by purine-nucleoside phosphorylase: deoD.
- NAD+ <=> NADP+. ATP + NAD+ <=> ADP + NADP+ (R00104, EC 2.7.1.23). Catalysed by NAD+ kinase: BAR1_12795.
- NAD+ <=> NADP+. NADPH + NAD+ + H+ <=> NADP+ + NADH + H+ (R13176, EC 7.1.1.1). Catalysed by proton-translocating NAD(P)+ transhydrogenase subunit alpha: BAR1_05670; proton-translocating NAD(P)+ transhydrogenase subunit beta: BAR1_05675.
- dGDP <=> dGTP. dGTP + Pyruvate <=> dGDP + Phosphoenolpyruvate (R01858, EC 2.7.1.40). Catalysed by pyruvate kinase: pyk.
- dGDP <=> dGMP. ATP + dGMP <=> ADP + dGDP (R02090, EC 2.7.4.8). Catalysed by guanylate kinase: BAR1_07835.
- dCDP <=> dCMP. ATP + dCMP <=> ADP + dCDP (R01665, EC 2.7.4.25). Catalysed by CMP/dCMP kinase: BAR1_03380.
- Links Enzyme N6-(lipoyl)lysine + 4-Methyl-2-oxopentanoate and [Dihydrolipoyllysine-residue (2-methylpropanoyl)transferase] S-(3-methylbutanoyl)dihydrolipoyllysine. 4-Methyl-2-oxopentanoate + Enzyme N6-(lipoyl)lysine <=> [Dihydrolipoyllysine-residue (2-methylpropanoyl)transferase] S-(3-methylbutanoyl)dihydrolipoyllysine + CO2 (R01702, EC 1.2.4.4). Catalysed by 2-oxoisovalerate dehydrogenase E1 component: pdhA, BAR1_08940.
- L-Alanine <=> Pyruvate. L-Alanine + NAD+ + H2O <=> Pyruvate + Ammonia + NADH + H+ (R00396, EC 1.4.1.1). Catalysed by alanine dehydrogenase: ald (BAR1_02220).
- L-Alanine <=> D-Alanine (R00401, EC 5.1.1.1). Catalysed by alanine racemase: alr (BAR1_05875).
- 2,3-Dihydroxytoluene <=> 2-Hydroxy-6-keto-2,4-heptadienoate. 2,3-Dihydroxytoluene + Oxygen <=> 2-Hydroxy-6-keto-2,4-heptadienoate (R04089, EC 1.13.11.2). Catalysed by catechol 2,3-dioxygenase: BAR1_15020.
- Formate <=> CO2. Formate + NAD+ <=> H+ + CO2 + NADH (R00519, EC 1.17.1.9). Catalysed by formate dehydrogenase major subunit: BAR1_07215, BAR1_15530; formate dehydrogenase iron-sulfur subunit: BAR1_15525; formate dehydrogenase subunit gamma: BAR1_15520; formate dehydrogenase beta subunit: BAR1_07210.
- 5-Guanidino-2-oxopentanoate <=> 4-Guanidinobutanal. 5-Guanidino-2-oxopentanoate <=> 4-Guanidinobutanal + CO2 (R03178, EC 4.1.1.75). Catalysed by 5-guanidino-2-oxopentanoate decarboxylase: BAR1_13645.
- D-Arginine <=> 5-Guanidino-2-oxopentanoate. D-Arginine + 2-Oxo acid <=> 5-Guanidino-2-oxopentanoate + D-Amino acid (R02924, EC 2.6.1.21). Catalysed by D-alanine transaminase: BAR1_02130.
- L-Arginine <=> 5-Guanidino-2-oxopentanoate. L-Arginine + Pyruvate <=> 5-Guanidino-2-oxopentanoate + L-Alanine (R08197, EC 2.6.1.84). Catalysed by arginine:pyruvate transaminase: BAR1_07280.
- Indole <=> L-Tryptophan. L-Serine + Indole <=> L-Tryptophan + H2O (R00674, EC 4.2.1.20). Catalysed by tryptophan synthase alpha chain: BAR1_03615; tryptophan synthase beta chain: trpB; tryptophan synthase beta chain: trpB.
- Pyridoxal phosphate <=> Pyridoxamine phosphate. Pyridoxamine phosphate + H2O + Oxygen <=> Pyridoxal phosphate + Ammonia + Hydrogen peroxide (R00277, EC 1.4.3.5). Catalysed by pyridoxamine 5'-phosphate oxidase: pdxH.
- O-Phospho-L-serine <=> L-Cysteine. O-Phospho-L-serine + Hydrogen sulfide <=> L-Cysteine + Orthophosphate (R07274, EC 2.5.1.47). Catalysed by cysteine synthase: cysK, BAR1_06875.
- Thymine <=> Thymidine. Thymidine + Orthophosphate <=> Thymine + 2-Deoxy-D-ribose 1-phosphate (R01570, EC 2.4.2.4). Catalysed by thymidine phosphorylase: BAR1_12765.
- Thymidine <=> dTMP. ATP + Thymidine <=> ADP + dTMP (R01567, EC 2.7.1.21). Catalysed by thymidine kinase: BAR1_13395.
- dTTP <=> dTMP. dTTP + H2O <=> dTMP + Diphosphate (R11323, EC 3.6.1.9, 3.6.1.-). Catalysed by nucleoside triphosphate diphosphatase: BAR1_09440; nucleoside triphosphate pyrophosphatase: maf.
- Thymidine <=> dTMP. dTMP + H2O <=> Thymidine + Orthophosphate (R01569, EC 3.1.3.5, 3.1.3.89). Catalysed by 5'/3'-nucleotidase: surE; 5'-nucleotidase: BAR1_17515.
- 3-Hydroxypimeloyl-CoA <=> 3-Oxopimeloyl-CoA. 3-Hydroxypimeloyl-CoA + NAD+ <=> 3-Oxopimeloyl-CoA + NADH + H+ (R05305, EC 1.1.1.35). Catalysed by 3-hydroxyacyl-CoA dehydrogenase / enoyl-CoA hydratase / 3-hydroxybutyryl-CoA epimerase: BAR1_12730; 3-hydroxyacyl-CoA dehydrogenase: BAR1_08960.
- Biotin <=> Biotinyl-5'-AMP. ATP + Biotin <=> Diphosphate + Biotinyl-5'-AMP (R01074, EC 6.3.4.15). Catalysed by BirA family transcriptional regulator, biotin operon repressor / biotin---[acetyl-CoA-carboxylase] ligase: BAR1_05225.
- Biotinyl-5'-AMP <=> Holo-[carboxylase]. Biotinyl-5'-AMP + Apo-[carboxylase] <=> AMP + Holo-[carboxylase] (R05145, EC 6.3.4.15). Catalysed by BirA family transcriptional regulator, biotin operon repressor / biotin---[acetyl-CoA-carboxylase] ligase: BAR1_05225.
- (S)-Ureidoglycine <=> (S)-Ureidoglycolate. (S)-Ureidoglycine + H2O <=> (S)-Ureidoglycolate + Ammonia (R05554, EC 3.5.3.26). Catalysed by (S)-ureidoglycine aminohydrolase: BAR1_03695.
- (S)-Ureidoglycolate <=> Urea. (S)-Ureidoglycolate <=> Glyoxylate + Urea (R00776, EC 4.3.2.3). Catalysed by ureidoglycolate lyase: BAR1_03690.
- Urea <=> HCO3-. Urea + 2 H2O <=> HCO3- + 2 Ammonia (R13420, EC 3.5.1.5). Catalysed by urease subunit alpha: ureC (BAR1_01430); urease subunit beta: BAR1_01440; urease subunit gamma: BAR1_01445.
- HCO3- <=> CO2. HCO3- + H+ <=> CO2 + H2O (R10092, EC 4.2.1.1). Catalysed by carbonic anhydrase: BAR1_16455.
- 4a-Hydroxytetrahydrobiopterin <=> Dihydrobiopterin. 4a-Hydroxytetrahydrobiopterin <=> Dihydrobiopterin + H2O (R04734, EC 4.2.1.96). Catalysed by 4a-hydroxytetrahydrobiopterin dehydratase: BAR1_10290.
- L-Ornithine <=> L-Proline. L-Ornithine <=> L-Proline + Ammonia (R00671, EC 4.3.1.12). Catalysed by ornithine cyclodeaminase: BAR1_08715.
- Reduced FMN <=> Dimethylbenzimidazole. Reduced FMN + Oxygen <=> Dimethylbenzimidazole + D-Erythrose 4-phosphate + H2O (R09083, EC 1.13.11.79). Catalysed by 5,6-dimethylbenzimidazole synthase: bluB (BAR1_16135).
- 2-Hydroxyhepta-2,4-dienedioate <=> 2,4-Dihydroxyhept-2-enedioate. 2-Hydroxyhepta-2,4-dienedioate + H2O <=> 2,4-Dihydroxyhept-2-enedioate (R06897, EC 4.2.1.-). Catalysed by 2-oxo-hept-3-ene-1,7-dioate hydratase: hpaH (BAR1_11955).
- 2-Oxohept-3-enedioate <=> 2,4-Dihydroxyhept-2-enedioate. 2-Oxohept-3-enedioate + H2O <=> 2,4-Dihydroxyhept-2-enedioate (R04132, EC 4.2.1.-). Catalysed by 2-oxo-hept-3-ene-1,7-dioate hydratase: hpaH.
- Formaldehyde <=> S-(Hydroxymethyl)glutathione. Glutathione + Formaldehyde <=> S-(Hydroxymethyl)glutathione (R06982, EC 4.4.1.22). Catalysed by S-(hydroxymethyl)glutathione synthase: gfa (BAR1_01170).
- S-(Hydroxymethyl)glutathione <=> S-Formylglutathione. S-(Hydroxymethyl)glutathione + NAD+ <=> S-Formylglutathione + NADH + H+ (R06983, EC 1.1.1.284). Catalysed by S-(hydroxymethyl)glutathione dehydrogenase / alcohol dehydrogenase: BAR1_01240.
- S-Formylglutathione <=> Formate. S-Formylglutathione + H2O <=> Formate + Glutathione (R00527, EC 3.1.2.12). Catalysed by S-formylglutathione hydrolase: fghA (BAR1_01245).
- Methylamine <=> N-Methyl-L-glutamate. Methylamine + L-Glutamate <=> Ammonia + N-Methyl-L-glutamate (R01586, EC 2.1.1.21). Catalysed by methylamine---glutamate N-methyltransferase subunit A: BAR1_12110; methylamine---glutamate N-methyltransferase subunit B: BAR1_12115; methylamine---glutamate N-methyltransferase subunit C: BAR1_12120.
- N-Methyl-L-glutamate <=> Formaldehyde. N-Methyl-L-glutamate + Acceptor + H2O <=> L-Glutamate + Formaldehyde + Reduced acceptor (R00609, EC 1.5.99.5). Catalysed by methylglutamate dehydrogenase subunit A: BAR1_10630; methylglutamate dehydrogenase subunit B: BAR1_10625; methylglutamate dehydrogenase subunit C: BAR1_10620; methylglutamate dehydrogenase subunit D: BAR1_10615.
- Molybdoenzyme molybdenum cofactor <=> Guanylyl molybdenum cofactor. Molybdoenzyme molybdenum cofactor + GTP <=> Guanylyl molybdenum cofactor + Diphosphate (R11581, EC 2.7.7.77). Catalysed by molybdenum cofactor guanylyltransferase: mobA (BAR1_15180).
- Molybdoenzyme molybdenum cofactor <=> Cytidylyl molybdenum cofactor. Molybdoenzyme molybdenum cofactor + CTP <=> Cytidylyl molybdenum cofactor + Diphosphate (R11582, EC 2.7.7.76). Catalysed by molybdenum cofactor cytidylyltransferase: BAR1_08570.
- 5-Oxoproline <=> L-Glutamate. ATP + 5-Oxoproline + 2 H2O <=> ADP + Orthophosphate + L-Glutamate (R00251, EC 3.5.2.9). Catalysed by 5-oxoprolinase (ATP-hydrolysing): BAR1_03680.
- Propanoate <=> Propanoyl-CoA. ATP + Propanoate + CoA <=> AMP + Diphosphate + Propanoyl-CoA (R00925, EC 6.2.1.1, 6.2.1.17). Catalysed by acetyl-CoA synthetase: acs, BAR1_04510, BAR1_05735; propionyl-CoA synthetase: BAR1_12780.
- D-Tagatose 6-phosphate <=> D-Tagatose 1,6-bisphosphate. D-Tagatose 6-phosphate + ATP <=> D-Tagatose 1,6-bisphosphate + ADP (R03236, EC 2.7.1.11). Catalysed by 6-phosphofructokinase 2: BAR1_13995.
- D-Tagatose 6-phosphate <=> D-Tagatose 1,6-bisphosphate. CTP + D-Tagatose 6-phosphate <=> CDP + D-Tagatose 1,6-bisphosphate (R03237, EC 2.7.1.11). Catalysed by 6-phosphofructokinase 2: BAR1_13995.
- D-Tagatose 6-phosphate <=> D-Tagatose 1,6-bisphosphate. UTP + D-Tagatose 6-phosphate <=> UDP + D-Tagatose 1,6-bisphosphate (R03238, EC 2.7.1.11). Catalysed by 6-phosphofructokinase 2: BAR1_13995.
- D-Tagatose 6-phosphate <=> D-Tagatose 1,6-bisphosphate. ITP + D-Tagatose 6-phosphate <=> IDP + D-Tagatose 1,6-bisphosphate (R03239, EC 2.7.1.11). Catalysed by 6-phosphofructokinase 2: BAR1_13995.
- 4-Aminobutyraldehyde <=> 4-Aminobutanoate. 4-Aminobutyraldehyde + NADP+ + H2O <=> 4-Aminobutanoate + NADPH + H+ (R01986, EC 1.2.1.3). Catalysed by aldehyde dehydrogenase (NAD+): BAR1_06920, BAR1_14620, BAR1_14655, BAR1_15880.
- 4-Aminobutyraldehyde <=> 4-Aminobutanoate. 4-Aminobutyraldehyde + NAD+ + H2O <=> 4-Aminobutanoate + NADH + H+ (R02549, EC 1.2.1.3). Catalysed by aldehyde dehydrogenase (NAD+): BAR1_06920, BAR1_14620, BAR1_14655, BAR1_15880.
- Putrescine <=> 4-Aminobutyraldehyde. Putrescine + Pyruvate <=> 4-Aminobutyraldehyde + L-Alanine (R08714, EC 2.6.1.113). Catalysed by putrescine---pyruvate transaminase: BAR1_14595.
- 3,4-Dihydroxymandelaldehyde <=> 3,4-Dihydroxyphenylethyleneglycol. 3,4-Dihydroxyphenylethyleneglycol + NAD+ <=> 3,4-Dihydroxymandelaldehyde + NADH + H+ (R04880, EC 1.1.1.1). Catalysed by S-(hydroxymethyl)glutathione dehydrogenase / alcohol dehydrogenase: BAR1_01240.
- Creatinine <=> N-Methylhydantoin. Creatinine + H2O <=> N-Methylhydantoin + Ammonia (R02922, EC 3.5.4.21). Catalysed by cytosine/creatinine deaminase: BAR1_11655.
- L-Glutamate 5-semialdehyde <=> L-Glutamate. L-Glutamate 5-semialdehyde + NAD+ + H2O <=> L-Glutamate + NADH + H+ (R00245, EC 1.2.1.88). Catalysed by RHH-type transcriptional regulator, proline utilization regulon repressor / proline dehydrogenase / delta 1-pyrroline-5-carboxylate dehydrogenase: putA.
- 3'-Phosphoadenylyl sulfate <=> Adenylyl sulfate. 3'-Phosphoadenylyl sulfate + H2O <=> Adenylyl sulfate + Orthophosphate (R00508, EC 3.1.3.7). Catalysed by 3'(2'), 5'-bisphosphate nucleotidase: cysQ (BAR1_15715).
- sn-Glycerol 3-phosphate <=> Glycerone phosphate. sn-Glycerol 3-phosphate + NAD+ <=> Glycerone phosphate + NADH + H+ (R00842, EC 1.1.1.94). Catalysed by glycerol-3-phosphate dehydrogenase (NAD(P)+): BAR1_17555.
- sn-Glycerol 3-phosphate <=> Glycerone phosphate. sn-Glycerol 3-phosphate + NADP+ <=> Glycerone phosphate + NADPH + H+ (R00844, EC 1.1.1.94). Catalysed by glycerol-3-phosphate dehydrogenase (NAD(P)+): BAR1_17555.
- sn-Glycerol 3-phosphate <=> Glycerol. ATP + Glycerol <=> ADP + sn-Glycerol 3-phosphate (R00847, EC 2.7.1.30). Catalysed by glycerol kinase: BAR1_07035, glpK (BAR1_15370).
- sn-Glycerol 3-phosphate <=> 1-Acyl-sn-glycerol 3-phosphate. Acyl phosphate + sn-Glycerol 3-phosphate <=> 1-Acyl-sn-glycerol 3-phosphate + Orthophosphate (R12241, EC 2.3.1.275). Catalysed by acyl phosphate:glycerol-3-phosphate acyltransferase: plsY (BAR1_15285).
- 1,2-Diacyl-sn-glycerol <=> Phosphatidate. ATP + 1,2-Diacyl-sn-glycerol <=> ADP + Phosphatidate (R02240, EC 2.7.1.107). Catalysed by diacylglycerol kinase (ATP): BAR1_07295.
- N-Acetyl-D-glucosamine 6-phosphate <=> D-Glucosamine 6-phosphate. N-Acetyl-D-glucosamine 6-phosphate + H2O <=> D-Glucosamine 6-phosphate + Acetate (R02059, EC 3.5.1.25). Catalysed by N-acetylglucosamine-6-phosphate deacetylase: nagA (BAR1_11725).
